# alpha-Linolenic acid metabolism - Mycolicibacterium smegmatis INHR2
KEGG pathway msh00592
Organism: Mycolicibacterium smegmatis INHR2 (Prokaryotes > Bacteria > Actinomycetota > Mycolicibacterium)
The steps and any description are KEGG's general ones. This genome's genes are matched to them by orthology.
Class: Metabolism > Lipid metabolism

[Reactions]
- OPC8-CoA => trans-2-Enoyl-OPC8-CoA. OPC8-CoA + FAD <=> trans-2-Enoyl-OPC8-CoA + FADH2 (R07888, EC 1.3.3.6). Catalysed by acyl-CoA oxidase: LI98_22150.
- 3-Oxo-OPC8-CoA => OPC6-CoA. OPC6-CoA + Acetyl-CoA <=> CoA + 3-Oxo-OPC8-CoA (R07891, EC 2.3.1.16). Catalysed by acetyl-CoA acyltransferase: LI98_23915, LI98_25725, LI98_15000.
- OPC6-CoA => trans-2-Enoyl-OPC6-CoA. OPC6-CoA + FAD <=> trans-2-Enoyl-OPC6-CoA + FADH2 (R07892, EC 1.3.3.6). Catalysed by acyl-CoA oxidase: LI98_22150.
- 3-Oxo-OPC6-CoA => OPC4-CoA. OPC4-CoA + Acetyl-CoA <=> CoA + 3-Oxo-OPC6-CoA (R07895, EC 2.3.1.16). Catalysed by acetyl-CoA acyltransferase: LI98_23915, LI98_25725, LI98_15000.
- OPC4-CoA => trans-2-Enoyl-OPC4-CoA. OPC4-CoA + FAD <=> trans-2-Enoyl-OPC4-CoA + FADH2 (R07896, EC 1.3.3.6). Catalysed by acyl-CoA oxidase: LI98_22150.
- 3-Oxo-OPC4-CoA => (+)-7-Isojasmonic acid CoA. (+)-7-Isojasmonic acid CoA + Acetyl-CoA <=> CoA + 3-Oxo-OPC4-CoA (R07899, EC 2.3.1.16). Catalysed by acetyl-CoA acyltransferase: LI98_23915, LI98_25725, LI98_15000.
